# Protein export - Lactiplantibacillus plantarum WCFS1
KEGG pathway lpl03060
Organism: Lactiplantibacillus plantarum WCFS1 (Prokaryotes > Bacteria > Bacilli > Lactiplantibacillus)
Projected from a reference pathway through KEGG orthologs, so not all of it need apply to this organism.
Class: Genetic Information Processing > Folding, sorting and degradation

Genes:
- secY (lp_1056): preprotein translocase, SecY subunit [K03076]
- secE (lp_0616): preprotein translocase, SecE subunit [K03073]
- secG (lp_0795): preprotein translocase, SecG subunit [K03075]
- yajC (lp_2281): preprotein translocase, YajC subunit [K03210]
- yidC2 (lp_3687): preprotein translocase, YidC subunit [K03217]
- yidC1 (lp_1553): preprotein translocase, YidC subunit [K03217]
- secA (lp_0739): preprotein translocase, SecA subunit [K03070; EC 7.4.2.8]
- ffh (lp_1635): signal recognition particle protein Ffh [K03106; EC 3.6.5.4]
- lp_sRNA01 (lp_RNA01): signal recognition particle 4.5S RNA [K01983]
- ftsY (lp_1633): signal recognition particle receptor FtsY [K03110]
- sip3 (lp_3675): signal peptidase I [K03100; EC 3.4.21.89]
- sip2 (lp_2863): signal peptidase I [K03100; EC 3.4.21.89]
- sip1 (lp_2862): signal peptidase I [K03100; EC 3.4.21.89]
- lspA (lp_1780): signal peptidase II [K03101; EC 3.4.23.36]
